Path2Models BMID000000141664: Taurine and hypotaurine metabolism
Organism: Ruminococcus albus (strain ATCC 27210 / DSM 20455 / JCM 14654 / NCDO 2250 / 7)
4 reactions and 8 genes.
The model assigns no subsystems; reactions are grouped by the KEGG pathway of their KEGG reaction, so a group may be only a fragment of its pathway. Arrows are two-way because the pipeline did not curate directions.

1. acetyl-CoA:phosphate acetyltransferase (MNXR4502_i), EC 2.3.1.8
   CoA + acetyl phosphate(2-) ⇌ acetyl-CoA(4-) + phosphate  (intracellular)
   Genes: Rumal_0279

2. ATP:acetate phosphotransferase (MNXR390_i), EC 2.7.2.1, 2.7.2.15
   acetyl phosphate(2-) + ADP ⇌ acetate + ATP  (intracellular)
   Genes: Rumal_1651

3. L-glutamate:NAD+ oxidoreductase (deaminating) (MNXR32818_i), EC 1.4.1.2, 1.4.1.3, 1.4.1.4
   H2O + NAD(+) + L-glutamate ⇌ H(+) + NADH(2-) + NH4(+) + 2-oxoglutarate  (intracellular)
   Genes: Rumal_0998 or Rumal_2461 or Rumal_1489 or Rumal_2004 or Rumal_2198

4. L-Alanine:NAD+ oxidoreductase (deaminating) (MNXR621_i), EC 1.4.1.1
   H2O + L-alanine zwitterion + NAD(+) ⇌ H(+) + NADH(2-) + NH4(+) + pyruvate  (intracellular)
   Genes: Rumal_1017